GCA_000156175.1 (dienerlab/2026_strain_course): superoxide radicals degradation
Organism: an organism or community that the file does not name
4 reactions and 1 gene.

1. hydrogen-peroxide:hydrogen-peroxide oxidoreductase (rxn00006_c0), EC 1.11.1.6, 1.11.1.21
   2 H2O2 => 2 H2O + O2  (cytosol)
   Genes: GG692710_1_714

2. methanol:hydrogen-peroxide oxidoreductase (rxn00427_c0), EC 1.11.1.6, 1.11.1.21
   H2O2 + Methanol => 2 H2O + Formaldehyde  (cytosol)
   Genes: GG692710_1_714

3. Hydorogen-peroxide:hydrogen-peroxide oxidoreductase (rxn01932_c0), EC 1.11.1.6, 1.11.1.21
   3 O2 + 2 3-Hydroxyanthranilate => 3 H2O2 + Cinnavalininate  (cytosol)
   Genes: GG692710_1_714

4. Hydorogen-peroxide:hydrogen-peroxide oxidoreductase (rxn11962_c0), EC 1.11.1.6, 1.11.1.21
   4 O2 + 2 3-Hydroxyanthranilate => 2 H+ + 2 H2O2 + Cinnavalininate + 2 O2-  (cytosol)
   Genes: GG692710_1_714